Energy Production and Conversion in an organism or community that the file does not name
Subsystem of SRR9206197.asm1 (Gibbons-Lab/2021_microbiome_course_data), a genome-scale metabolic model of an organism or community that the file does not name. It holds 8 reactions and 7 genes.
The model file names no subsystems; reactions are grouped by the subsystem or pathway that their identifiers have in BiGG, VMH, KEGG or MetaCyc, so a group may be only a fragment of its pathway.

reaction | equation | compartment | EC | gene rule | PMID
Acetolactate synthase | H+ + Pyruvate + Thiamine diphosphate → CO2 + Hydroxy ethyl Thiamin diphosphate | cytosol | 2.2.1.6 | k141_42_30 | -
FADH2 dehydrogenase (menaquinone 7 as acceptor) | FADH2 + Menaquinone 7 → FAD + Menaquinol 7 | cytosol | - | k141_120_26 | -
Isocitrate:NADP+ oxidoreductase (decarboxylating) | Isocitrate + NADP+ ⇌ H+ + NADPH + Oxalosuccinate | cytosol | - | k141_162_236 | -
Oxalosuccinate carboxy-lyase (2-oxoglutarate-forming) | H+ + Oxalosuccinate → 2-Oxoglutarate + CO2 | cytosol | - | k141_162_236 | -
Phosphofructokinase (s7p) | ATP + Sedoheptulose 7-phosphate → ADP + Sedoheptulose 1,7-bisphosphate + H+ | cytosol | - | k141_162_228 | -
Pyruvate:menaquinone oxidoreductase | H2O + Menaquinone 7 + Pyruvate → Acetate + CO2 + Menaquinol 7 | cytosol | - | k141_91_18 | -
Acetyl-CoA synthetase | Acetate + ATP + CoA → Acetyl-CoA + AMP + Diphosphate | cytosol | - | k141_4_9 | -
Succinate dehydrogenase dehydrogenase (menaquinone 8 as acceptor) | FAD + 2 H+ + Menaquinone 7 + Succinate → FADH2 + Fumarate + Menaquinol 7 | cytosol | - | k141_29_95 | -